A KEGG organism pathway
Organism: Neisseria meningitidis NZ-05/33 (serogroup B) (Prokaryotes > Bacteria > Betaproteobacteria > Neisseria)
Projected from a reference pathway through KEGG orthologs, so not all of it need apply to this organism.

Reactions:
* Nitrite => Nitric oxide. Nitric oxide + H2O + Ferricytochrome c <=> Nitrite + Ferrocytochrome c + H+ (R00783, EC 1.7.2.1). Catalysed by nitrite reductase (NO-forming): aniA (NMBNZ0533_1600).
* Nitrite => Nitric oxide. Nitric oxide + H2O + Oxidized azurin <=> Nitrite + Reduced azurin + H+ (R00785, EC 1.7.2.1). Catalysed by nitrite reductase (NO-forming): aniA.
* Nitric oxide => Nitrous oxide. 2 Nitric oxide + 2 Ferrocytochrome c + 2 H+ <=> Nitrous oxide + 2 Ferricytochrome c + H2O (R00294, EC 1.7.2.5). Catalysed by nitric oxide reductase subunit B: norB (NMBNZ0533_1599).

This pathway is Nitrogen cycle - Neisseria meningitidis NZ-05/33 (serogroup B).
KEGG pathway nmz01310
Class: Pathway map
